Gut microbiome atlas model msp_0021: Pyruvate metabolism
Organism: Bacteroides xylanisolvens (metagenomic species pangenome msp_0021)
14 reactions.
The model file names no subsystems; reactions are grouped by the subsystem or pathway that their identifiers have in BiGG, VMH, KEGG or MetaCyc, so a group may be only a fragment of its pathway.

reaction | equation | compartment | EC | gene rule | PMID
ATP:pyruvate,orthophosphate phosphotransferase | PPi + AMP + Phosphoenolpyruvate -> ATP + Phosphate + Pyruvate + H+ | cytosol | 2.7.9.1 | - | -
Acetyl-CoA:formate C-acetyltransferase | CoA + Pyruvate -> Acetyl-CoA + Formate | cytosol | 2.3.1.54 | - | -
Acetyl-CoA hydrolase | H2O + Acetyl-CoA -> CoA + Acetate + H+ | cytosol | 3.1.2.1 | - | -
Pyruvate:ferricytochrome-b1 oxidoreductase | CO2 + Acetate + 2 H+ + Ferrocytochrome b1 -> H2O + Pyruvate + Ferricytochrome b1 | cytosol | 1.2.2.2 | - | -
(S)-Malate:NADP+ oxidoreductase(oxaloacetate-decarboxylating) | NAD + L-Malate <-> NADH + CO2 + Pyruvate | cytosol | 1.1.1.38, 1.1.1.39, 1.1.1.40, 4.1.1.3 | - | -
(S)-Malate:NADP+ oxidoreductase(oxaloacetate-decarboxylating) | NADP + L-Malate <-> NADPH + CO2 + Pyruvate | cytosol | 1.1.1.38, 1.1.1.39, 1.1.1.40, 4.1.1.3 | - | -
(R)-Lactate:NAD+ oxidoreductase | NADH + Pyruvate + H+ -> NAD + D-Lactate | cytosol | 1.1.1.28 | - | -
Acetyl adenylate:CoA ligase (AMP-forming) | CoA + Acetyl adenylate -> AMP + Acetyl-CoA | cytosol | 6.2.1.1 | - | -
Acetate:CoA ligase (AMP-forming) | PPi + Acetyl adenylate -> ATP + Acetate + H+ | cytosol | 6.2.1.1 | - | -
Orthophosphate:oxaloacetate carboxyl-lyase (phosphorylating) | H2O + CO2 + Phosphoenolpyruvate -> Phosphate + Oxaloacetate + 2 H+ | cytosol | 4.1.1.31 | - | -
Oxaloacetate carboxy-lyase | Oxaloacetate + H+ -> CO2 + Pyruvate | cytosol | 4.1.1.3 | - | -
S-(2-Hydroxyacyl)glutathione hydrolase | H2O + (R)-S-Lactoylglutathione -> GSH + H+ + D-Lactate | cytosol | 3.1.2.6 | - | -
NTP:pyruvate O2-phosphotransferase | Phosphoenolpyruvate + NDP -> Pyruvate + NTP | cytosol | 2.7.1.40 | - | -
(R)-S-Lactoylglutathione methylglyoxal-lyase (isomerizing) | (R)-S-Lactoylglutathione -> GSH + 2-Oxopropanal | cytosol | 4.4.1.5 | - | -